One subsystem of AGORA2 Streptococcus intermedius BA1, a genome-scale metabolic model of Streptococcus intermedius BA1, version 2.01: 5 reactions and 4 genes.

- 2-Demethylmenaquinol 8 + Fumarate -> 2-Demethylmenaquinone 8 + Succinate in the cytosol. fumarate reductase (EC 1.3.99.1), no gene assigned.
- Fumarate + Ubiquinol-8 -> Ubiquinone-8 + Succinate in the cytosol. fumarate reductase (EC 1.3.99.1), no gene assigned.
- L-malate + Nicotinamide adenine dinucleotide -> Carbon dioxide + Nicotinamide adenine dinucleotide - reduced + Pyruvate in the cytosol. malic enzyme (NAD) (EC 1.1.1.38), encoded by D593_RS05600.
- ITP(3-) + Oxaloacetate -> Carbon dioxide + IDP(3-) + Phosphoenolpyruvate in the cytosol. ITP oxaloacetate carboxy lyase adding ITP phosphoenolpyruvate forming, irreversible, encoded by WP_009568896.1 or D593_RS05635.
- ATP + Oxaloacetate -> ADP + Carbon dioxide + Phosphoenolpyruvate in the cytosol. phosphoenolpyruvate carboxykinase (EC 4.1.1.49), encoded by D593_RS02340.

Subsystem: Citric acid cycle